Pathway: Valine, leucine and isoleucine biosynthesis - Salmonella bongori N268-08
KEGG pathway sbz00290
Organism: Salmonella bongori N268-08 (Prokaryotes > Bacteria > Enterobacteria > Salmonella)
Genes are placed on KEGG's reference pathway by orthology. The organism may not use every step.
Class: Metabolism > Amino acid metabolism

## Valine/isoleucine biosynthesis, pyruvate => valine / 2-oxobutanoate => isoleucine (module M00019, complete in this genome)
1) Pyruvate => (S)-2-Acetolactate. (S)-2-Acetolactate + CO2 <=> 2 Pyruvate (R00226, EC 2.2.1.6). Catalysed by acetolactate synthase I/II/III large subunit: A464_111, A464_3865, A464_3960; acetolactate synthase I/III small subunit: A464_112, A464_3864; acetolactate synthase II small subunit: A464_3961.
2) (S)-2-Acetolactate <=> 3-Hydroxy-3-methyl-2-oxobutanoic acid (R05071, EC 1.1.1.86). Catalysed by ketol-acid reductoisomerase: A464_3966.
3) 3-Hydroxy-3-methyl-2-oxobutanoic acid <=> (R)-2,3-Dihydroxy-3-methylbutanoate. (R)-2,3-Dihydroxy-3-methylbutanoate + NADP+ <=> 3-Hydroxy-3-methyl-2-oxobutanoic acid + NADPH + H+ (R04440, EC 1.1.1.86). Catalysed by ketol-acid reductoisomerase: A464_3966.
- Alternative to steps 2-3: (S)-2-Acetolactate => (R)-2,3-Dihydroxy-3-methylbutanoate. (R)-2,3-Dihydroxy-3-methylbutanoate + NADP+ <=> (S)-2-Acetolactate + NADPH + H+ (R04439, EC 1.1.1.86). Catalysed by ketol-acid reductoisomerase: A464_3966.
4) (R)-2,3-Dihydroxy-3-methylbutanoate => 3-Methyl-2-oxobutanoic acid. (R)-2,3-Dihydroxy-3-methylbutanoate <=> 3-Methyl-2-oxobutanoic acid + H2O (R04441, EC 4.2.1.9). Catalysed by dihydroxy-acid dehydratase: A464_3963.
5) 3-Methyl-2-oxobutanoic acid => L-Valine. L-Valine + 2-Oxoglutarate <=> 3-Methyl-2-oxobutanoic acid + L-Glutamate (R01214, EC 2.6.1.42). Catalysed by branched-chain amino acid aminotransferase: A464_3962.
6) New starting compound: 2-Oxobutanoate => (S)-2-Aceto-2-hydroxybutanoate. Pyruvate + 2-Oxobutanoate <=> (S)-2-Aceto-2-hydroxybutanoate + CO2 (R08648, EC 2.2.1.6). Catalysed by acetolactate synthase I/II/III large subunit: A464_111, A464_3865, A464_3960; acetolactate synthase I/III small subunit: A464_112, A464_3864; acetolactate synthase II small subunit: A464_3961.
7) (S)-2-Aceto-2-hydroxybutanoate <=> (R)-3-Hydroxy-3-methyl-2-oxopentanoate (R05069, EC 1.1.1.86). Catalysed by ketol-acid reductoisomerase: A464_3966.
8) (R)-3-Hydroxy-3-methyl-2-oxopentanoate <=> (R)-2,3-Dihydroxy-3-methylpentanoate. (R)-2,3-Dihydroxy-3-methylpentanoate + NADP+ <=> (R)-3-Hydroxy-3-methyl-2-oxopentanoate + NADPH + H+ (R05068, EC 1.1.1.86). Catalysed by ketol-acid reductoisomerase: A464_3966.
9) (R)-2,3-Dihydroxy-3-methylpentanoate => (S)-3-Methyl-2-oxopentanoic acid. (R)-2,3-Dihydroxy-3-methylpentanoate <=> (S)-3-Methyl-2-oxopentanoic acid + H2O (R05070, EC 4.2.1.9). Catalysed by dihydroxy-acid dehydratase: A464_3963.
10) (S)-3-Methyl-2-oxopentanoic acid => L-Isoleucine. L-Isoleucine + 2-Oxoglutarate <=> (S)-3-Methyl-2-oxopentanoic acid + L-Glutamate (R02199, EC 2.6.1.42). Catalysed by branched-chain amino acid aminotransferase: A464_3962.

## Leucine biosynthesis, 2-oxoisovalerate => 2-oxoisocaproate (module M00432, complete in this genome)
1) 3-Methyl-2-oxobutanoic acid + Acetyl-CoA => alpha-Isopropylmalate. alpha-Isopropylmalate + CoA <=> Acetyl-CoA + 3-Methyl-2-oxobutanoic acid + H2O (R01213, EC 2.3.3.13). Catalysed by 2-isopropylmalate synthase: A464_107.
2) alpha-Isopropylmalate <=> (2R,3S)-3-Isopropylmalate. alpha-Isopropylmalate <=> 2-Isopropylmaleate + H2O (R03968, EC 4.2.1.33). Catalysed by 3-isopropylmalate/(R)-2-methylmalate dehydratase large subunit: A464_105; 3-isopropylmalate/(R)-2-methylmalate dehydratase small subunit: A464_104. Then: (2R,3S)-3-Isopropylmalate <=> 2-Isopropylmaleate + H2O (R04001, EC 4.2.1.33). Catalysed by 3-isopropylmalate/(R)-2-methylmalate dehydratase large subunit: A464_105; 3-isopropylmalate/(R)-2-methylmalate dehydratase small subunit: A464_104.
3) (2R,3S)-3-Isopropylmalate => 4-Methyl-2-oxopentanoate. (2R,3S)-3-Isopropylmalate + NAD+ <=> (2S)-2-Isopropyl-3-oxosuccinate + NADH + H+ (R04426, EC 1.1.1.85). Catalysed by 3-isopropylmalate dehydrogenase: A464_106. Then: 4-Methyl-2-oxopentanoate + CO2 <=> (2S)-2-Isopropyl-3-oxosuccinate (R01652). Non-enzymatic.

## Isoleucine biosynthesis, pyruvate => 2-oxobutanoate (module M00535, partly present)
1) Pyruvate => (R)-2-Methylmalate. Reaction R07399. No gene is listed for this step.
2) (R)-2-Methylmalate => 2-Methylmaleate. (R)-2-Methylmalate <=> 2-Methylmaleate + H2O (R03896, EC 4.2.1.35). Catalysed by 3-isopropylmalate/(R)-2-methylmalate dehydratase large subunit: A464_105; 3-isopropylmalate/(R)-2-methylmalate dehydratase small subunit: A464_104.
3) 2-Methylmaleate => D-erythro-3-Methylmalate. 2-Methylmaleate + H2O <=> D-erythro-3-Methylmalate (R03898, EC 4.2.1.35). Catalysed by 3-isopropylmalate/(R)-2-methylmalate dehydratase large subunit: A464_105; 3-isopropylmalate/(R)-2-methylmalate dehydratase small subunit: A464_104.
4) D-erythro-3-Methylmalate => 2-Oxobutanoate. 2-Oxobutanoate + CO2 + NADH + H+ <=> D-erythro-3-Methylmalate + NAD+ (R00994, EC 1.1.1.85). Catalysed by 3-isopropylmalate dehydrogenase: A464_106.

## Further reactions
- L-Threonine => 2-Oxobutanoate. L-Threonine <=> 2-Oxobutanoate + Ammonia (R00996, EC 4.3.1.19). Catalysed by threonine dehydratase: A464_3329, A464_3964.
- 3-Methyl-2-oxobutanoic acid <=> L-Valine. L-Valine + Pyruvate <=> 3-Methyl-2-oxobutanoic acid + L-Alanine (R01215, EC 2.6.1.66). Catalysed by valine--pyruvate aminotransferase: A464_3746; alanine-synthesizing transaminase: A464_2446.
- L-Leucine <=> 4-Methyl-2-oxopentanoate. L-Leucine + 2-Oxoglutarate <=> 4-Methyl-2-oxopentanoate + L-Glutamate (R01090, EC 2.6.1.42). Catalysed by branched-chain amino acid aminotransferase: A464_3962.

## Modules complete in this genome
- Valine/isoleucine biosynthesis, pyruvate => valine / 2-oxobutanoate => isoleucine (M00019)
- Isoleucine biosynthesis, threonine => 2-oxobutanoate => isoleucine (M00570)
- Leucine biosynthesis, 2-oxoisovalerate => 2-oxoisocaproate (M00432)
